One subsystem of 2702.512 (emmamglass/bacterialvaginosis_interactions), a genome-scale metabolic model of Gardnerella vaginalis: 4 reactions and 4 genes.
The model file names no subsystems; reactions are grouped by the subsystem or pathway that their identifiers have in BiGG, VMH, KEGG or MetaCyc, so a group may be only a fragment of its pathway.
Identifiers like gva:HMPREF0424_0623 are KEGG genes, often of other species, which seem to stand in for this genome's matching genes.

1. ATP:propanoate phosphotransferase, EC 2.7.2.1, 2.7.2.15
   Propionate + ATP <-> Propionyl phosphate + ADP  (cytosol)
   Genes: gva:HMPREF0424_0623

2. PTAALT-RXN, EC 2.3.1.-, 2.3.1.222, 2.3.1.8
   Phosphate + Propionyl-CoA <-> CoA + Propionyl phosphate  (cytosol)
   Genes: gva:HMPREF0424_0624

3. 2-Hydroxybutyrate:NAD+ oxidoreductase, EC 1.1.1.27
   2-Hydroxybutyrate + NAD <-> NADH + H+ + 2-Oxobutyrate  (cytosol)
   Genes: gva:HMPREF0424_0663

4. 2-Oxobutanoate formate lyase, EC 2.3.1.-, 2.3.1.54
   CoA + 2-Oxobutyrate <-> Formate + Propionyl-CoA  (cytosol)
   Genes: gva:HMPREF0424_0886

Genes: gva:HMPREF0424_0623, gva:HMPREF0424_0886, gva:HMPREF0424_0624, gva:HMPREF0424_0663

Subsystem: Propanoate metabolism